SRR9220106.asm1 (Gibbons-Lab/2021_microbiome_course_data): Alanine and Aspartate Metabolism
Organism: an organism or community that the file does not name
10 reactions and 20 genes.
The model file names no subsystems; reactions are grouped by the subsystem or pathway that their identifiers have in BiGG, VMH, KEGG or MetaCyc, so a group may be only a fragment of its pathway.

1. Alanine racemase (ALAR), EC 5.1.1.1
   L-Alanine ⇌ D-Alanine  (cytosol)
   Genes: k141_141_28 or k141_217_249 or k141_234_329

2. D-Amino acid dehydrogenase (DAAD), EC 1.4.99.1
   D-Alanine + FAD + H2O → FADH2 + Ammonium + Pyruvate  (cytosol)
   Genes: k141_141_29

3. L-alanine transaminase (ALATA_L), EC 2.6.1.2
   2-Oxoglutarate + L-Alanine ⇌ L-Glutamate + Pyruvate  (cytosol)
   Genes: k141_497_68 or k141_590_599 or k141_590_674

4. Aspartate transaminase (ASPTA), EC 2.6.1.1
   2-Oxoglutarate + L-Aspartate ⇌ L-Glutamate + Oxaloacetate  (cytosol)
   Genes: k141_217_248 or k141_27_190 or k141_395_86 or k141_444_73 or k141_497_68 or k141_590_599 or k141_590_674 or k141_82_4

5. L-asparaginase (ASNNpp), EC 3.5.1.1, 3.5.1.38, 3.5.5.4
   L-Asparagine + H2O → L-Aspartate + Ammonium  (periplasm)
   Genes: k141_234_320 or k141_590_64

6. L-asparaginase (ASNN), EC 3.5.1.1, 3.5.1.38, 3.5.5.4
   L-Asparagine + H2O → L-Aspartate + Ammonium  (cytosol)
   Genes: k141_234_320 or k141_527_94 or k141_590_64 or k141_590_773

7. Asparagine synthase (glutamine-hydrolysing) (ASNS1), EC 6.3.5.4
   L-Aspartate + ATP + L-Glutamine + H2O → AMP + L-Asparagine + L-Glutamate + H+ + Diphosphate  (cytosol)
   Genes: k141_497_130 or k141_527_94

8. Asparagine synthetase (ASNS2), EC 6.3.1.1, 6.3.5.4
   L-Aspartate + ATP + Ammonium → AMP + L-Asparagine + H+ + Diphosphate  (cytosol)
   Genes: k141_234_320 or k141_493_192 or k141_497_130

9. L-aspartate oxidase (ASPO1), EC 1.4.3.16, 1.4.3.2
   L-Aspartate + H2O + O2 → Hydrogen peroxide + Ammonium + Oxaloacetate  (cytosol)
   Genes: k141_527_206

10. L-aspartase (ASPT), EC 4.3.1.1
   L-Aspartate → Fumarate + Ammonium  (cytosol)
   Genes: k141_217_149

Genes: k141_141_28, k141_217_249, k141_234_329, k141_497_68, k141_590_599, k141_590_674, k141_234_320, k141_527_94, k141_590_64, k141_590_773, k141_497_130, k141_493_192, k141_527_206, k141_217_149, k141_217_248, k141_27_190, k141_395_86, k141_444_73, k141_82_4, k141_141_29